Nicotinate and nicotinamide metabolism in Ehrlichia chaffeensis str. Heartland
Subsystem of 1249651.3 (emmamglass/PATHGENN), a genome-scale metabolic model of Ehrlichia chaffeensis str. Heartland. It holds 8 reactions and 8 genes.
The model file names no subsystems; reactions are grouped by the subsystem or pathway that their identifiers have in BiGG, VMH, KEGG or MetaCyc, so a group may be only a fragment of its pathway.
The model names genes by KEGG entries, such as saga:M5M_19155. These are probably homologs, not this organism's own genes.

reaction | equation | compartment | EC | gene rule | PMID
rxn20661_c: Quinolinate Synthase | Glycerone-phosphate + Iminoaspartate => Phosphate + Quinolinate + 2 H2O + H+ | cytosol | 2.5.1.72 | saga:M5M_19155 or ech:ECH_0036 | -
rxn30860_c: Nicotinamide ribonucleotide phosphohydrolase | Nicotinamide ribonucleotide + H2O <=> N-Ribosylnicotinamide + Phosphate | cytosol | 3.1.3.5 | ech:ECH_0791 | -
rxn35311_c: Atp:Nicotinamide-Nucleotide Adenylyltransferase, Nucleus | ATP + Nicotinamide ribonucleotide <=> NAD + PPi | cytosol | 2.7.7.1, 2.7.7.18 | ech:ECH_0806 or bbw:BDW_14125 | -
rxn01669_c: Nicotinamide-D-ribonucleotide amidohydrolase | H2O + Nicotinamide ribonucleotide <=> NH3 + Nicotinate ribonucleotide | cytosol | 3.5.1.42 | echa:ECHHL_0027 | -
rxn02400_c: Nicotinate D-ribonucleotide phosphohydrolase | Nicotinate ribonucleotide + H2O => Nicotinate D-ribonucleoside + Phosphate | cytosol | 3.1.3.5 | ech:ECH_0791 | -
rxn35310_c: Atp:Nicotinamide-Nucleotide Adenylyltransferase, Nucleus | ATP + Nicotinate ribonucleotide => Deamido-NAD + PPi | cytosol | 2.7.7.1, 2.7.7.18 | ech:ECH_0806 or bbw:BDW_14125 | -
rxn32216_c: Nad(+) Synthetase | ATP + NH3 + Deamido-NAD => NAD + PPi + AMP + 2 H+ | cytosol | 6.3.1.5, 6.3.5.1 | ech:ECH_0822 | -
rxn38696_c: Rxnbwi-19.X | ATP + NAD <=> NADP + ADP + H+ | cytosol | 2.7.1.23 | ech:ECH_0225 | -